A KEGG organism pathway
Organism: Synechococcus elongatus UTEX 2973 (Prokaryotes > Bacteria > Cyanobacteriota > Synechococcus) (part 1 of 2)
Derived from the reference map by orthology, which does not show that the pathway is active here.

## Reaction sequence 1 (genes listed for only part of it)
Step 1: Geranylgeranyl diphosphate <=> Prephytoene diphosphate. 2 Geranylgeranyl diphosphate <=> Diphosphate + Prephytoene diphosphate (R02065, EC 2.5.1.32). Catalysed by 15-cis-phytoene synthase: M744_06500.
Step 2: Prephytoene diphosphate <=> 15-cis-Phytoene. Prephytoene diphosphate <=> Diphosphate + 15-cis-Phytoene (R04218, EC 2.5.1.32). Catalysed by 15-cis-phytoene synthase: M744_06500.
Step 3: 15-cis-Phytoene <=> 15,9'-dicis-Phytofluene. 15-cis-Phytoene + Plastoquinone <=> 15,9'-dicis-Phytofluene + Plastoquinol (R09653, EC 1.3.5.5). Catalysed by 15-cis-phytoene desaturase: M744_06505.
Step 4: 15,9'-dicis-Phytofluene <=> 9,15,9'-tricis-zeta-Carotene. 15,9'-dicis-Phytofluene + Plastoquinone <=> 9,15,9'-tricis-zeta-Carotene + Plastoquinol (R09654, EC 1.3.5.5). Catalysed by 15-cis-phytoene desaturase: M744_06505.
Step 5: 9,15,9'-tricis-zeta-Carotene <=> 9,9'-dicis-zeta-Carotene (R09655, EC 5.2.1.12). Catalysed by zeta-carotene isomerase: M744_06525.
Step 6: 9,9'-dicis-zeta-Carotene <=> 7,9,9'-tricis-Neurosporene. 9,9'-dicis-zeta-Carotene + Quinone <=> 7,9,9'-tricis-Neurosporene + Hydroquinone (R09656, EC 1.3.5.6). Catalysed by zeta-carotene desaturase: M744_08565.
Step 7: 7,9,9'-tricis-Neurosporene <=> 7,9,7',9'-tetracis-Lycopene. 7,9,9'-tricis-Neurosporene + Quinone <=> 7,9,7',9'-tetracis-Lycopene + Hydroquinone (R09658, EC 1.3.5.6). Catalysed by zeta-carotene desaturase: M744_08565.
Step 8: 7,9,7',9'-tetracis-Lycopene <=> Lycopene (R07512, EC 5.2.1.13). Catalysed by prolycopene isomerase: M744_10405.
Step 9: From the product of step 2: 15-cis-Phytoene <=> all-trans-Phytofluene. Reaction R09692. No gene is listed for this step.
Step 10: all-trans-Phytofluene <=> all-trans-zeta-Carotene. all-trans-Phytofluene + Acceptor <=> all-trans-zeta-Carotene + Reduced acceptor (R04787, EC 1.3.5.5). Catalysed by 15-cis-phytoene desaturase: M744_06505.
Step 11: all-trans-zeta-Carotene <=> all-trans-Neurosporene. all-trans-zeta-Carotene + Reduced acceptor + Oxygen <=> all-trans-Neurosporene + 2 H2O + Acceptor (R04798, EC 1.3.5.6). Catalysed by zeta-carotene desaturase: M744_08565.
Step 12: all-trans-Neurosporene <=> Lycopene. all-trans-Neurosporene + Reduced acceptor + Oxygen <=> Lycopene + Acceptor + 2 H2O (R04800, EC 1.3.5.6). Catalysed by zeta-carotene desaturase: M744_08565.

## Reaction sequence 2
Step 1: Pyruvate <=> (S)-2-Acetolactate. (S)-2-Acetolactate + CO2 <=> 2 Pyruvate (R00226, EC 2.2.1.6). Catalysed by acetolactate synthase I/II/III large subunit: M744_02370; acetolactate synthase I/III small subunit: M744_04075.
Step 2: (S)-2-Acetolactate <=> 3-Hydroxy-3-methyl-2-oxobutanoic acid (R05071, EC 1.1.1.86). Catalysed by ketol-acid reductoisomerase: M744_08755.
Step 3: 3-Hydroxy-3-methyl-2-oxobutanoic acid <=> (R)-2,3-Dihydroxy-3-methylbutanoate. (R)-2,3-Dihydroxy-3-methylbutanoate + NADP+ <=> 3-Hydroxy-3-methyl-2-oxobutanoic acid + NADPH + H+ (R04440, EC 1.1.1.86). Catalysed by ketol-acid reductoisomerase: M744_08755.
  Alternative to steps 2-3: (S)-2-Acetolactate => (R)-2,3-Dihydroxy-3-methylbutanoate. (R)-2,3-Dihydroxy-3-methylbutanoate + NADP+ <=> (S)-2-Acetolactate + NADPH + H+ (R04439, EC 1.1.1.86). Catalysed by ketol-acid reductoisomerase: M744_08755.
Step 4: (R)-2,3-Dihydroxy-3-methylbutanoate <=> 3-Methyl-2-oxobutanoic acid. (R)-2,3-Dihydroxy-3-methylbutanoate <=> 3-Methyl-2-oxobutanoic acid + H2O (R04441, EC 4.2.1.9). Catalysed by dihydroxy-acid dehydratase: M744_13710.
Step 5: 3-Methyl-2-oxobutanoic acid <=> L-Valine. L-Valine + 2-Oxoglutarate <=> 3-Methyl-2-oxobutanoic acid + L-Glutamate (R01214, EC 2.6.1.42). Catalysed by branched-chain amino acid aminotransferase: M744_11540.
Step 6: New starting compound: 2-Oxobutanoate <=> (S)-2-Aceto-2-hydroxybutanoate. Pyruvate + 2-Oxobutanoate <=> (S)-2-Aceto-2-hydroxybutanoate + CO2 (R08648, EC 2.2.1.6). Catalysed by acetolactate synthase I/II/III large subunit: M744_02370; acetolactate synthase I/III small subunit: M744_04075.
Step 7: (S)-2-Aceto-2-hydroxybutanoate <=> (R)-3-Hydroxy-3-methyl-2-oxopentanoate (R05069, EC 1.1.1.86). Catalysed by ketol-acid reductoisomerase: M744_08755.
Step 8: (R)-3-Hydroxy-3-methyl-2-oxopentanoate <=> (R)-2,3-Dihydroxy-3-methylpentanoate. (R)-2,3-Dihydroxy-3-methylpentanoate + NADP+ <=> (R)-3-Hydroxy-3-methyl-2-oxopentanoate + NADPH + H+ (R05068, EC 1.1.1.86). Catalysed by ketol-acid reductoisomerase: M744_08755.
Step 9: (R)-2,3-Dihydroxy-3-methylpentanoate <=> (S)-3-Methyl-2-oxopentanoic acid. (R)-2,3-Dihydroxy-3-methylpentanoate <=> (S)-3-Methyl-2-oxopentanoic acid + H2O (R05070, EC 4.2.1.9). Catalysed by dihydroxy-acid dehydratase: M744_13710.
Step 10: (S)-3-Methyl-2-oxopentanoic acid <=> L-Isoleucine. L-Isoleucine + 2-Oxoglutarate <=> (S)-3-Methyl-2-oxopentanoic acid + L-Glutamate (R02199, EC 2.6.1.42). Catalysed by branched-chain amino acid aminotransferase: M744_11540.

## Reaction sequence 3
Step 1: L-Glutamate <=> L-Glutamyl-tRNA(Glu). tRNA(Glu) + L-Glutamate + ATP <=> L-Glutamyl-tRNA(Glu) + Diphosphate + AMP (R05578, EC 6.1.1.17). Catalysed by glutamyl-tRNA synthetase: M744_04295.
Step 2: L-Glutamyl-tRNA(Glu) <=> (S)-4-Amino-5-oxopentanoate. L-Glutamyl-tRNA(Glu) + NADPH + H+ <=> (S)-4-Amino-5-oxopentanoate + tRNA(Glu) + NADP+ (R04109, EC 1.2.1.70). Catalysed by glutamyl-tRNA reductase: M744_00440.
Step 3: (S)-4-Amino-5-oxopentanoate <=> 5-Aminolevulinate. 5-Aminolevulinate <=> (S)-4-Amino-5-oxopentanoate (R02272, EC 5.4.3.8). Catalysed by glutamate-1-semialdehyde 2,1-aminomutase: M744_13585.
Step 4: 5-Aminolevulinate <=> Porphobilinogen. 2 5-Aminolevulinate <=> Porphobilinogen + 2 H2O (R00036, EC 4.2.1.24). Catalysed by porphobilinogen synthase: M744_07515.
Step 5: Porphobilinogen <=> Hydroxymethylbilane. 4 Porphobilinogen + H2O <=> Hydroxymethylbilane + 4 Ammonia (R00084, EC 2.5.1.61). Catalysed by hydroxymethylbilane synthase: M744_11870.
Step 6: Hydroxymethylbilane <=> Uroporphyrinogen III. Hydroxymethylbilane <=> Uroporphyrinogen III + H2O (R03165, EC 4.2.1.75). Catalysed by uroporphyrinogen-III synthase: M744_01660.
Step 7: Uroporphyrinogen III <=> Coproporphyrinogen III. Uroporphyrinogen III <=> Coproporphyrinogen III + 4 CO2 (R03197, EC 4.1.1.37). Catalysed by uroporphyrinogen decarboxylase: M744_11235.
Step 8: Coproporphyrinogen III <=> Protoporphyrinogen IX. Coproporphyrinogen III + Oxygen <=> Protoporphyrinogen IX + 2 CO2 + 2 H2O (R03220, EC 1.3.3.3). Catalysed by coproporphyrinogen III oxidase: M744_13435.
Step 9: Protoporphyrinogen IX => Protoporphyrin. Protoporphyrinogen IX + 3 Acceptor <=> Protoporphyrin + 3 Reduced acceptor (R12605, EC 1.3.99.-). Catalysed by protoporphyrinogen IX oxidase: M744_12495.
Step 10: Protoporphyrin <=> Heme. Protoporphyrin + Fe2+ <=> Heme + 2 H+ (R00310, EC 4.98.1.1). Catalysed by protoporphyrin/coproporphyrin ferrochelatase: M744_02380.

## Reaction sequence 4
Step 1: D-Glyceraldehyde 3-phosphate + Pyruvate <=> 1-Deoxy-D-xylulose 5-phosphate. Pyruvate + D-Glyceraldehyde 3-phosphate <=> 1-Deoxy-D-xylulose 5-phosphate + CO2 (R05636, EC 2.2.1.7). Catalysed by 1-deoxy-D-xylulose-5-phosphate synthase: M744_00820.
Step 2: 1-Deoxy-D-xylulose 5-phosphate <=> 2-C-Methyl-D-erythritol 4-phosphate. 2-C-Methyl-D-erythritol 4-phosphate + NADP+ <=> 1-Deoxy-D-xylulose 5-phosphate + NADPH + H+ (R05688, EC 1.1.1.267). Catalysed by 1-deoxy-D-xylulose-5-phosphate reductoisomerase: M744_08570.
Step 3: 2-C-Methyl-D-erythritol 4-phosphate <=> 4-(Cytidine 5'-diphospho)-2-C-methyl-D-erythritol. 2-C-Methyl-D-erythritol 4-phosphate + CTP <=> 4-(Cytidine 5'-diphospho)-2-C-methyl-D-erythritol + Diphosphate (R05633, EC 2.7.7.60). Catalysed by 2-C-methyl-D-erythritol 4-phosphate cytidylyltransferase: M744_13390.
Step 4: 4-(Cytidine 5'-diphospho)-2-C-methyl-D-erythritol <=> 2-Phospho-4-(cytidine 5'-diphospho)-2-C-methyl-D-erythritol. 4-(Cytidine 5'-diphospho)-2-C-methyl-D-erythritol + ATP <=> 2-Phospho-4-(cytidine 5'-diphospho)-2-C-methyl-D-erythritol + ADP (R05634, EC 2.7.1.148). Catalysed by 4-diphosphocytidyl-2-C-methyl-D-erythritol kinase: M744_01465.
Step 5: 2-Phospho-4-(cytidine 5'-diphospho)-2-C-methyl-D-erythritol <=> 2-C-Methyl-D-erythritol 2,4-cyclodiphosphate. 2-Phospho-4-(cytidine 5'-diphospho)-2-C-methyl-D-erythritol <=> 2-C-Methyl-D-erythritol 2,4-cyclodiphosphate + CMP (R05637, EC 4.6.1.12). Catalysed by 2-C-methyl-D-erythritol 2,4-cyclodiphosphate synthase: M744_10795.
Step 6: 2-C-Methyl-D-erythritol 2,4-cyclodiphosphate <=> 1-Hydroxy-2-methyl-2-butenyl 4-diphosphate. 2-C-Methyl-D-erythritol 2,4-cyclodiphosphate + 2 Reduced ferredoxin <=> 1-Hydroxy-2-methyl-2-butenyl 4-diphosphate + H2O + 2 Oxidized ferredoxin (R08689, EC 1.17.7.1). Catalysed by (E)-4-hydroxy-3-methylbut-2-enyl-diphosphate synthase: M744_13220. Alternatively: 1-Hydroxy-2-methyl-2-butenyl 4-diphosphate + H2O + Oxidized flavodoxin <=> 2-C-Methyl-D-erythritol 2,4-cyclodiphosphate + Reduced flavodoxin (R10859, EC 1.17.7.3). Catalysed by (E)-4-hydroxy-3-methylbut-2-enyl-diphosphate synthase: M744_13220.
Step 7: 1-Hydroxy-2-methyl-2-butenyl 4-diphosphate <=> Isopentenyl diphosphate. 1-Hydroxy-2-methyl-2-butenyl 4-diphosphate + 2 Reduced ferredoxin + 2 H+ <=> Isopentenyl diphosphate + 2 Oxidized ferredoxin + H2O (R05884, EC 1.17.7.4). Catalysed by 4-hydroxy-3-methylbut-2-en-1-yl diphosphate reductase: M744_02730.
Step 8: Isopentenyl diphosphate <=> Dimethylallyl diphosphate (R01123, EC 5.3.3.2). Catalysed by isopentenyl-diphosphate Delta-isomerase: M744_06760.

## Reaction sequence 5
Step 1: L-Aspartate <=> 4-Phospho-L-aspartate. ATP + L-Aspartate <=> ADP + 4-Phospho-L-aspartate (R00480, EC 2.7.2.4). Catalysed by aspartate kinase: M744_11695.
Step 2: 4-Phospho-L-aspartate <=> L-Aspartate 4-semialdehyde. L-Aspartate 4-semialdehyde + Orthophosphate + NADP+ <=> 4-Phospho-L-aspartate + NADPH + H+ (R02291, EC 1.2.1.11). Catalysed by aspartate-semialdehyde dehydrogenase: M744_07220.
Step 3: L-Aspartate 4-semialdehyde <=> (2S,4S)-4-Hydroxy-2,3,4,5-tetrahydrodipicolinate. L-Aspartate 4-semialdehyde + Pyruvate <=> (2S,4S)-4-Hydroxy-2,3,4,5-tetrahydrodipicolinate + H2O (R10147, EC 4.3.3.7). Catalysed by 4-hydroxy-tetrahydrodipicolinate synthase: M744_07225.
Step 4: (2S,4S)-4-Hydroxy-2,3,4,5-tetrahydrodipicolinate <=> 2,3,4,5-Tetrahydrodipicolinate. 2,3,4,5-Tetrahydrodipicolinate + NAD+ + H2O <=> (2S,4S)-4-Hydroxy-2,3,4,5-tetrahydrodipicolinate + NADH + H+ (R04198, EC 1.17.1.8). Catalysed by 4-hydroxy-tetrahydrodipicolinate reductase: M744_05690. Alternatively: 2,3,4,5-Tetrahydrodipicolinate + NADP+ + H2O <=> (2S,4S)-4-Hydroxy-2,3,4,5-tetrahydrodipicolinate + NADPH + H+ (R04199, EC 1.17.1.8). Catalysed by 4-hydroxy-tetrahydrodipicolinate reductase: M744_05690.
Step 5: 2,3,4,5-Tetrahydrodipicolinate <=> LL-2,6-Diaminoheptanedioate. LL-2,6-Diaminoheptanedioate + 2-Oxoglutarate <=> 2,3,4,5-Tetrahydrodipicolinate + L-Glutamate + H2O (R07613, EC 2.6.1.83). Catalysed by LL-diaminopimelate aminotransferase: M744_12480.
Step 6: LL-2,6-Diaminoheptanedioate <=> meso-2,6-Diaminoheptanedioate (R02735, EC 5.1.1.7). Catalysed by diaminopimelate epimerase: M744_06790.
Step 7: meso-2,6-Diaminoheptanedioate <=> L-Lysine. meso-2,6-Diaminoheptanedioate <=> L-Lysine + CO2 (R00451, EC 4.1.1.20). Catalysed by diaminopimelate decarboxylase: M744_01715.

## Reaction sequence 6
Step 1: Chorismate <=> Anthranilate. Chorismate + Ammonia <=> Anthranilate + Pyruvate + H2O (R00985, EC 4.1.3.27). Catalysed by anthranilate synthase component I: M744_11685; anthranilate synthase component II: M744_00980. Alternatively: Chorismate + L-Glutamine <=> Anthranilate + Pyruvate + L-Glutamate (R00986, EC 4.1.3.27). Catalysed by anthranilate synthase component I: M744_11685; anthranilate synthase component II: M744_00980.
Step 2: Anthranilate <=> N-(5-Phospho-D-ribosyl)anthranilate. N-(5-Phospho-D-ribosyl)anthranilate + Diphosphate <=> Anthranilate + 5-Phospho-alpha-D-ribose 1-diphosphate (R01073, EC 2.4.2.18). Catalysed by anthranilate phosphoribosyltransferase: M744_05760.
Step 3: N-(5-Phospho-D-ribosyl)anthranilate <=> 1-(2-Carboxyphenylamino)-1-deoxy-D-ribulose 5-phosphate (R03509, EC 5.3.1.24). Catalysed by phosphoribosylanthranilate isomerase: M744_00935.
Step 4: 1-(2-Carboxyphenylamino)-1-deoxy-D-ribulose 5-phosphate <=> Indoleglycerol phosphate. 1-(2-Carboxyphenylamino)-1-deoxy-D-ribulose 5-phosphate <=> Indoleglycerol phosphate + CO2 + H2O (R03508, EC 4.1.1.48). Catalysed by indole-3-glycerol phosphate synthase: M744_10665.
Step 5: Indoleglycerol phosphate <=> L-Tryptophan. L-Serine + Indoleglycerol phosphate <=> L-Tryptophan + D-Glyceraldehyde 3-phosphate + H2O (R02722, EC 4.2.1.20). Catalysed by tryptophan synthase alpha chain: M744_00920; tryptophan synthase beta chain: M744_05645.

## Reaction sequence 7
Step 1: L-Aspartate <=> 4-Phospho-L-aspartate. Reaction R00480 (M744_11695), as in step 1 of reaction sequence 5.
Step 2: 4-Phospho-L-aspartate <=> L-Aspartate 4-semialdehyde. Reaction R02291 (M744_07220), as in step 2 of reaction sequence 5.
Step 3: L-Aspartate 4-semialdehyde <=> L-Homoserine. L-Homoserine + NAD+ <=> L-Aspartate 4-semialdehyde + NADH + H+ (R01773, EC 1.1.1.3). Catalysed by homoserine dehydrogenase: M744_05930. Alternatively: L-Homoserine + NADP+ <=> L-Aspartate 4-semialdehyde + NADPH + H+ (R01775, EC 1.1.1.3). Catalysed by homoserine dehydrogenase: M744_05930.
Step 4: L-Homoserine <=> O-Phospho-L-homoserine. ATP + L-Homoserine <=> ADP + O-Phospho-L-homoserine (R01771, EC 2.7.1.39). Catalysed by homoserine kinase: M744_09380.
Step 5: O-Phospho-L-homoserine <=> L-Threonine. O-Phospho-L-homoserine + H2O <=> L-Threonine + Orthophosphate (R01466, EC 4.2.3.1). Catalysed by threonine synthase: M744_03110, M744_07570.

## Reaction sequence 8
Step 1: 3-Methyl-2-oxobutanoic acid + Acetyl-CoA <=> alpha-Isopropylmalate. alpha-Isopropylmalate + CoA <=> Acetyl-CoA + 3-Methyl-2-oxobutanoic acid + H2O (R01213, EC 2.3.3.13). Catalysed by 2-isopropylmalate synthase: M744_00830, M744_09540.
Step 2: alpha-Isopropylmalate <=> (2R,3S)-3-Isopropylmalate. alpha-Isopropylmalate <=> 2-Isopropylmaleate + H2O (R03968, EC 4.2.1.33). Catalysed by 3-isopropylmalate/(R)-2-methylmalate dehydratase large subunit: M744_06945; 3-isopropylmalate/(R)-2-methylmalate dehydratase small subunit: M744_03470. Then: (2R,3S)-3-Isopropylmalate <=> 2-Isopropylmaleate + H2O (R04001, EC 4.2.1.33). Catalysed by 3-isopropylmalate/(R)-2-methylmalate dehydratase large subunit: M744_06945; 3-isopropylmalate/(R)-2-methylmalate dehydratase small subunit: M744_03470.
Step 3: (2R,3S)-3-Isopropylmalate => 4-Methyl-2-oxopentanoate. (2R,3S)-3-Isopropylmalate + NAD+ <=> (2S)-2-Isopropyl-3-oxosuccinate + NADH + H+ (R04426, EC 1.1.1.85). Catalysed by 3-isopropylmalate dehydrogenase: M744_08525. Then: 4-Methyl-2-oxopentanoate + CO2 <=> (2S)-2-Isopropyl-3-oxosuccinate (R01652). Non-enzymatic.

## Reaction sequence 9
Step 1: D-Glucose 1-phosphate <=> dTDP-glucose. dTTP + D-Glucose 1-phosphate <=> Diphosphate + dTDP-glucose (R02328, EC 2.7.7.24). Catalysed by glucose-1-phosphate thymidylyltransferase: M744_05875.
Step 2: dTDP-glucose <=> dTDP-4-oxo-6-deoxy-D-glucose. dTDP-glucose <=> dTDP-4-oxo-6-deoxy-D-glucose + H2O (R06513, EC 4.2.1.46). Catalysed by dTDP-glucose 4,6-dehydratase: M744_05880.
Step 3: dTDP-4-oxo-6-deoxy-D-glucose <=> dTDP-4-dehydro-beta-L-rhamnose (R06514, EC 5.1.3.13). Catalysed by dTDP-4-dehydrorhamnose 3,5-epimerase: M744_02810, M744_05890.
Step 4: dTDP-4-dehydro-beta-L-rhamnose <=> dTDP-L-rhamnose. dTDP-L-rhamnose + NADP+ <=> dTDP-4-dehydro-beta-L-rhamnose + NADPH + H+ (R02777, EC 1.1.1.133). Catalysed by dTDP-4-dehydrorhamnose reductase: M744_05885.

## Reaction sequence 10
Step 1: Lycopene <=> gamma-Carotene (R05341, EC 5.5.1.19). Catalysed by lycopene beta-cyclase: M744_06080; lycopene cyclase CruP: M744_13550.
Step 2: gamma-Carotene <=> beta-Carotene (R03824, EC 5.5.1.19). Catalysed by lycopene beta-cyclase: M744_06080; lycopene cyclase CruP: M744_13550.
Step 3: beta-Carotene <=> beta-Cryptoxanthin. beta-Carotene + 2 Reduced ferredoxin + H+ + Oxygen <=> beta-Cryptoxanthin + 2 Oxidized ferredoxin + H2O (R07558, EC 1.14.13.-). Catalysed by beta-carotene hydroxylase: M744_04045.
Step 4: beta-Cryptoxanthin <=> Zeaxanthin. beta-Cryptoxanthin + 2 Reduced ferredoxin + H+ + Oxygen <=> Zeaxanthin + 2 Oxidized ferredoxin + H2O (R07559, EC 1.14.13.-). Catalysed by beta-carotene hydroxylase: M744_04045.

## Reaction sequence 11
Step 1: Dimethylallyl diphosphate + Isopentenyl diphosphate <=> Geranyl diphosphate. Dimethylallyl diphosphate + Isopentenyl diphosphate <=> Diphosphate + Geranyl diphosphate (R01658, EC 2.5.1.1). Catalysed by geranylgeranyl diphosphate synthase, type II: M744_12865.
Step 2: Geranyl diphosphate + Isopentenyl diphosphate <=> trans,trans-Farnesyl diphosphate. Geranyl diphosphate + Isopentenyl diphosphate <=> Diphosphate + trans,trans-Farnesyl diphosphate (R02003, EC 2.5.1.10). Catalysed by geranylgeranyl diphosphate synthase, type II: M744_12865.
Step 3: trans,trans-Farnesyl diphosphate + Isopentenyl diphosphate <=> Geranylgeranyl diphosphate. trans,trans-Farnesyl diphosphate + Isopentenyl diphosphate <=> Diphosphate + Geranylgeranyl diphosphate (R02061, EC 2.5.1.29). Catalysed by geranylgeranyl diphosphate synthase, type II: M744_12865.

## Reaction sequence 12
Step 1: L-Serine <=> O-Acetyl-L-serine. L-Serine + Acetyl-CoA <=> O-Acetyl-L-serine + CoA (R00586, EC 2.3.1.30). Catalysed by serine O-acetyltransferase: M744_04145, M744_14070.
Step 2: O-Acetyl-L-serine + Hydrogen sulfide <=> L-Cysteine. O-Acetyl-L-serine + Hydrogen sulfide <=> L-Cysteine + Acetate (R00897, EC 2.5.1.47). Catalysed by cysteine synthase: M744_02200, M744_08325, M744_14020, M744_14065.

## Reaction sequence 13 (genes listed for only part of it)
Step 1: 5-Phospho-alpha-D-ribose 1-diphosphate <=> 1-(5-Phospho-D-ribosyl)-ATP. 1-(5-Phospho-D-ribosyl)-ATP + Diphosphate <=> ATP + 5-Phospho-alpha-D-ribose 1-diphosphate (R01071, EC 2.4.2.17). Catalysed by ATP phosphoribosyltransferase: M744_12830; ATP phosphoribosyltransferase regulatory subunit: M744_12685.
Step 2: 1-(5-Phospho-D-ribosyl)-ATP <=> Phosphoribosyl-AMP. 1-(5-Phospho-D-ribosyl)-ATP + H2O <=> Phosphoribosyl-AMP + Diphosphate (R04035, EC 3.6.1.31). Catalysed by phosphoribosyl-AMP cyclohydrolase / phosphoribosyl-ATP pyrophosphohydrolase: M744_06440.
Step 3: Phosphoribosyl-AMP <=> 5-(5-Phospho-D-ribosylaminoformimino)-1-(5-phosphoribosyl)-imidazole-4-carboxamide. Phosphoribosyl-AMP + H2O <=> 5-(5-Phospho-D-ribosylaminoformimino)-1-(5-phosphoribosyl)-imidazole-4-carboxamide (R04037, EC 3.5.4.19). Catalysed by phosphoribosyl-AMP cyclohydrolase / phosphoribosyl-ATP pyrophosphohydrolase: M744_06440.
Step 4: 5-(5-Phospho-D-ribosylaminoformimino)-1-(5-phosphoribosyl)-imidazole-4-carboxamide <=> N-(5'-Phospho-D-1'-ribulosylformimino)-5-amino-1-(5''-phospho-D-ribosyl)-4-imidazolecarboxamide (R04640, EC 5.3.1.16). Catalysed by phosphoribosylformimino-5-aminoimidazole carboxamide ribotide isomerase: M744_07325.
Step 5: N-(5'-Phospho-D-1'-ribulosylformimino)-5-amino-1-(5''-phospho-D-ribosyl)-4-imidazolecarboxamide <=> D-erythro-1-(Imidazol-4-yl)glycerol 3-phosphate. N-(5'-Phospho-D-1'-ribulosylformimino)-5-amino-1-(5''-phospho-D-ribosyl)-4-imidazolecarboxamide + L-Glutamine <=> D-erythro-1-(Imidazol-4-yl)glycerol 3-phosphate + 1-(5'-Phosphoribosyl)-5-amino-4-imidazolecarboxamide + L-Glutamate (R04558, EC 4.3.2.10). Catalysed by imidazole glycerol-phosphate synthase subunit HisF: M744_05950; imidazole glycerol-phosphate synthase subunit HisH: M744_08395.
Step 6: D-erythro-1-(Imidazol-4-yl)glycerol 3-phosphate <=> 3-(Imidazol-4-yl)-2-oxopropyl phosphate. D-erythro-1-(Imidazol-4-yl)glycerol 3-phosphate <=> 3-(Imidazol-4-yl)-2-oxopropyl phosphate + H2O (R03457, EC 4.2.1.19). Catalysed by imidazoleglycerol-phosphate dehydratase: M744_02440.
Step 7: 3-(Imidazol-4-yl)-2-oxopropyl phosphate <=> L-Histidinol phosphate. L-Histidinol phosphate + 2-Oxoglutarate <=> 3-(Imidazol-4-yl)-2-oxopropyl phosphate + L-Glutamate (R03243, EC 2.6.1.9). Catalysed by histidinol-phosphate aminotransferase: M744_11535.
Step 8: L-Histidinol phosphate <=> L-Histidinol. Reaction R03013. No gene is listed for this step.
Step 9: L-Histidinol <=> L-Histidinal. L-Histidinol + NAD+ <=> L-Histidinal + NADH + H+ (R03012, EC 1.1.1.23). Catalysed by histidinol dehydrogenase: M744_08600.
Step 10: L-Histidinal <=> L-Histidine. L-Histidinal + H2O + NAD+ <=> L-Histidine + NADH + H+ (R01163, EC 1.1.1.23). Catalysed by histidinol dehydrogenase: M744_08600.

## Reaction sequence 14 (genes listed for only part of it)
Step 1: D-Ribulose 1,5-bisphosphate <=> 2-Phosphoglycolate + 3-Phospho-D-glycerate. D-Ribulose 1,5-bisphosphate + Oxygen <=> 3-Phospho-D-glycerate + 2-Phosphoglycolate (R03140, EC 4.1.1.39). Catalysed by ribulose-bisphosphate carboxylase large chain: rbcL (M744_09460); ribulose-bisphosphate carboxylase small chain: M744_09455.
Step 2: 2-Phosphoglycolate <=> Glycolate. 2-Phosphoglycolate + H2O <=> Glycolate + Orthophosphate (R01334, EC 3.1.3.18). Catalysed by phosphoglycolate phosphatase: M744_03105, M744_13325.
Step 3: Glycolate + Oxygen <=> Glyoxylate + Hydrogen peroxide (R00475, EC 1.1.3.15). Catalysed by glycolate dehydrogenase FAD-linked subunit: M744_01640; glycolate dehydrogenase FAD-binding subunit: M744_07900; glycolate dehydrogenase iron-sulfur subunit: M744_07905.
Step 4: Hydrogen peroxide <=> Oxygen. 2 Hydrogen peroxide <=> Oxygen + 2 H2O (R00009, EC 1.11.1.6). Catalysed by catalase: M744_14035.
Step 5: From the product of step 3: Glyoxylate + L-Glutamate <=> 2-Oxoglutarate + Glycine. Glycine + 2-Oxoglutarate <=> Glyoxylate + L-Glutamate (R00372, EC 2.6.1.44). Catalysed by alanine-glyoxylate transaminase / serine-glyoxylate transaminase / serine-pyruvate transaminase: M744_05555.
  Alternative to step 5: Glyoxylate => Glycine. L-Alanine + Glyoxylate <=> Pyruvate + Glycine (R00369, EC 2.6.1.44). Catalysed by alanine-glyoxylate transaminase / serine-glyoxylate transaminase / serine-pyruvate transaminase: M744_05555.
Step 6: Glycine <=> L-Serine. 5,10-Methylenetetrahydrofolate + Glycine + H2O <=> Tetrahydrofolate + L-Serine (R00945, EC 2.1.2.1). Catalysed by glycine hydroxymethyltransferase: glyA (M744_01610).
Step 7: L-Serine + Glyoxylate <=> Hydroxypyruvate + Glycine (R00588, EC 2.6.1.45). Catalysed by alanine-glyoxylate transaminase / serine-glyoxylate transaminase / serine-pyruvate transaminase: M744_05555.
Step 8: Hydroxypyruvate <=> D-Glycerate. Reaction R01388 or R01392. No gene is listed for this step.
Step 9: D-Glycerate <=> 3-Phospho-D-glycerate. ATP + D-Glycerate <=> ADP + 3-Phospho-D-glycerate (R01514, EC 2.7.1.31). Catalysed by D-glycerate 3-kinase: M744_11720.
Step 10: From the product of step 7: Glycine <=> Ammonia. Glycine + Tetrahydrofolate + NAD+ <=> 5,10-Methylenetetrahydrofolate + Ammonia + CO2 + NADH + H+ (R01221, EC 1.4.1.27). Catalysed by glycine cleavage system P protein (glycine dehydrogenase): M744_06160; dihydrolipoyl dehydrogenase: M744_10660; glycine cleavage system T protein (aminomethyltransferase): M744_04760; glycine cleavage system H protein: M744_06165.

## Reaction sequence 15 (genes listed for only part of it)
Step 1: Chorismate <=> Isochorismate (R01717, EC 5.4.4.2). Catalysed by menaquinone-specific isochorismate synthase: M744_05405.
Step 2: Isochorismate <=> 2-Succinyl-5-enolpyruvyl-6-hydroxy-3-cyclohexene-1-carboxylate. Isochorismate + 2-Oxoglutarate <=> 2-Succinyl-5-enolpyruvyl-6-hydroxy-3-cyclohexene-1-carboxylate + CO2 (R08165, EC 2.2.1.9). Catalysed by 2-succinyl-5-enolpyruvyl-6-hydroxy-3-cyclohexene-1-carboxylate synthase: M744_09410.
Step 3: 2-Succinyl-5-enolpyruvyl-6-hydroxy-3-cyclohexene-1-carboxylate <=> (1R,6R)-6-Hydroxy-2-succinylcyclohexa-2,4-diene-1-carboxylate. Reaction R08166. No gene is listed for this step.
Step 4: (1R,6R)-6-Hydroxy-2-succinylcyclohexa-2,4-diene-1-carboxylate <=> 2-Succinylbenzoate. 2-Succinylbenzoate + H2O <=> (1R,6R)-6-Hydroxy-2-succinylcyclohexa-2,4-diene-1-carboxylate (R04031, EC 4.2.1.113). Catalysed by o-succinylbenzoate synthase: M744_11585.
Step 5: 2-Succinylbenzoate <=> 2-Succinylbenzoyl-CoA. ATP + 2-Succinylbenzoate + CoA <=> AMP + Diphosphate + 2-Succinylbenzoyl-CoA (R04030, EC 6.2.1.26). Catalysed by o-succinylbenzoate---CoA ligase: M744_11580.
Step 6: 2-Succinylbenzoyl-CoA <=> 1,4-Dihydroxy-2-naphthoyl-CoA. 2-Succinylbenzoyl-CoA <=> 1,4-Dihydroxy-2-naphthoyl-CoA + H2O (R07263, EC 4.1.3.36). Catalysed by naphthoate synthase: M744_13865.
Step 7: 1,4-Dihydroxy-2-naphthoyl-CoA <=> 1,4-Dihydroxy-2-naphthoate. 1,4-Dihydroxy-2-naphthoyl-CoA + H2O <=> 1,4-Dihydroxy-2-naphthoate + CoA (R07262, EC 3.1.2.28). Catalysed by 1,4-dihydroxy-2-naphthoyl-CoA hydrolase: M744_07760.
Step 8: 1,4-Dihydroxy-2-naphthoate => 2-Carboxy-1,4-naphthoquinone. Reaction R12254. No gene is listed for this step.
Step 9: 2-Carboxy-1,4-naphthoquinone + Phytyl diphosphate <=> 2-Phytyl-1,4-naphthoquinone. Phytyl diphosphate + 2-Carboxy-1,4-naphthoquinone <=> 2-Phytyl-1,4-naphthoquinone + Diphosphate + CO2 (R12255, EC 2.5.1.130). Catalysed by 2-carboxy-1,4-naphthoquinone phytyltransferase: M744_09780.
Step 10: 2-Phytyl-1,4-naphthoquinone <=> Demethylphylloquinol. 2-Phytyl-1,4-naphthoquinone + NADPH + H+ <=> Demethylphylloquinol + NADP+ (R11061, EC 1.6.5.12). Catalysed by demethylphylloquinone reductase: M744_03695.
Step 11: Demethylphylloquinol <=> Phylloquinol. Demethylphylloquinol + S-Adenosyl-L-methionine <=> Phylloquinol + S-Adenosyl-L-homocysteine (R04994, EC 2.1.1.329). Catalysed by demethylphylloquinol methyltransferase: M744_11170.

## Reaction sequence 16 (genes listed for only part of it)
Step 1: GTP <=> 2,5-Diamino-6-(5-phospho-D-ribosylamino)pyrimidin-4(3H)-one. GTP + 4 H2O <=> Formate + 2,5-Diamino-6-(5-phospho-D-ribosylamino)pyrimidin-4(3H)-one + 2 Orthophosphate (R00425, EC 3.5.4.25). Catalysed by 3,4-dihydroxy 2-butanone 4-phosphate synthase / GTP cyclohydrolase II: M744_09430.
Step 2: 2,5-Diamino-6-(5-phospho-D-ribosylamino)pyrimidin-4(3H)-one <=> 5-Amino-6-(5'-phosphoribosylamino)uracil. 2,5-Diamino-6-(5-phospho-D-ribosylamino)pyrimidin-4(3H)-one + H2O <=> 5-Amino-6-(5'-phosphoribosylamino)uracil + Ammonia (R03459, EC 3.5.4.26). Catalysed by diaminohydroxyphosphoribosylaminopyrimidine deaminase / 5-amino-6-(5-phosphoribosylamino)uracil reductase: M744_02040.
Step 3: 5-Amino-6-(5'-phosphoribosylamino)uracil <=> 5-Amino-6-(5'-phospho-D-ribitylamino)uracil. 5-Amino-6-(5'-phospho-D-ribitylamino)uracil + NADP+ <=> 5-Amino-6-(5'-phosphoribosylamino)uracil + NADPH + H+ (R03458, EC 1.1.1.193). Catalysed by diaminohydroxyphosphoribosylaminopyrimidine deaminase / 5-amino-6-(5-phosphoribosylamino)uracil reductase: M744_02040.
Step 4: 5-Amino-6-(5'-phospho-D-ribitylamino)uracil <=> 5-Amino-6-(1-D-ribitylamino)uracil. Reaction R07280. No gene is listed for this step.
Step 5: New starting compound: D-Ribulose 5-phosphate <=> L-3,4-Dihydroxybutan-2-one 4-phosphate. D-Ribulose 5-phosphate <=> L-3,4-Dihydroxybutan-2-one 4-phosphate + Formate (R07281, EC 4.1.99.12). Catalysed by 3,4-dihydroxy 2-butanone 4-phosphate synthase / GTP cyclohydrolase II: M744_09430.
Step 6: 5-Amino-6-(1-D-ribitylamino)uracil + L-3,4-Dihydroxybutan-2-one 4-phosphate <=> 6,7-Dimethyl-8-(D-ribityl)lumazine. 5-Amino-6-(1-D-ribitylamino)uracil + L-3,4-Dihydroxybutan-2-one 4-phosphate <=> 6,7-Dimethyl-8-(D-ribityl)lumazine + 2 H2O + Orthophosphate (R04457, EC 2.5.1.78). Catalysed by 6,7-dimethyl-8-ribityllumazine synthase: M744_05115.
Step 7: 6,7-Dimethyl-8-(D-ribityl)lumazine <=> Riboflavin. 2 6,7-Dimethyl-8-(D-ribityl)lumazine <=> Riboflavin + 5-Amino-6-(1-D-ribitylamino)uracil (R00066, EC 2.5.1.9). Catalysed by riboflavin synthase: M744_09195.
Step 8: Riboflavin <=> FMN. ATP + Riboflavin <=> ADP + FMN (R00549, EC 2.7.1.26). Catalysed by riboflavin kinase / FMN adenylyltransferase: M744_00500.
Step 9: FMN <=> FAD. ATP + FMN <=> Diphosphate + FAD (R00161, EC 2.7.7.2). Catalysed by riboflavin kinase / FMN adenylyltransferase: M744_00500.

## Reaction sequence 17 (genes listed for only part of it)
Step 1: Phosphoenolpyruvate + D-Erythrose 4-phosphate <=> 2-Dehydro-3-deoxy-D-arabino-heptonate 7-phosphate. Phosphoenolpyruvate + D-Erythrose 4-phosphate + H2O <=> 2-Dehydro-3-deoxy-D-arabino-heptonate 7-phosphate + Orthophosphate (R01826, EC 2.5.1.54). Catalysed by 3-deoxy-7-phosphoheptulonate synthase: M744_03730.
Step 2: 2-Dehydro-3-deoxy-D-arabino-heptonate 7-phosphate <=> 3-Dehydroquinate. 2-Dehydro-3-deoxy-D-arabino-heptonate 7-phosphate <=> 3-Dehydroquinate + Orthophosphate (R03083, EC 4.2.3.4). Catalysed by 3-dehydroquinate synthase: M744_00330.
Step 3: 3-Dehydroquinate <=> 3-Dehydroshikimate. 3-Dehydroquinate <=> 3-Dehydroshikimate + H2O (R03084, EC 4.2.1.10). Catalysed by 3-dehydroquinate dehydratase II: M744_12160.
Step 4: 3-Dehydroshikimate <=> Shikimate. Reaction R02413. No gene is listed for this step.
Step 5: Shikimate <=> Shikimate 3-phosphate. ATP + Shikimate <=> ADP + Shikimate 3-phosphate (R02412, EC 2.7.1.71). Catalysed by shikimate kinase: M744_12265.
Step 6: Shikimate 3-phosphate <=> 5-O-(1-Carboxyvinyl)-3-phosphoshikimate. Phosphoenolpyruvate + Shikimate 3-phosphate <=> Orthophosphate + 5-O-(1-Carboxyvinyl)-3-phosphoshikimate (R03460, EC 2.5.1.19). Catalysed by 3-phosphoshikimate 1-carboxyvinyltransferase: M744_01875.
Step 7: 5-O-(1-Carboxyvinyl)-3-phosphoshikimate <=> Chorismate. 5-O-(1-Carboxyvinyl)-3-phosphoshikimate <=> Chorismate + Orthophosphate (R01714, EC 4.2.3.5). Catalysed by chorismate synthase: M744_01990.

## Reaction sequence 18 (genes listed for only part of it)
Step 1: Ammonia <=> L-Glutamine. ATP + L-Glutamate + Ammonia <=> ADP + Orthophosphate + L-Glutamine (R00253, EC 6.3.1.2). Catalysed by glutamine synthetase: M744_02210, M744_04820, M744_05575.
Step 2: L-Glutamine <=> Carbamoyl phosphate. 2 ATP + L-Glutamine + HCO3- + H2O <=> 2 ADP + Orthophosphate + L-Glutamate + Carbamoyl phosphate (R00575, EC 6.3.5.5). Catalysed by carbamoyl-phosphate synthase large subunit: carB (M744_13230); carbamoyl-phosphate synthase small subunit: M744_05765.
Step 3: Carbamoyl phosphate <=> L-Citrulline. Carbamoyl phosphate + L-Ornithine <=> Orthophosphate + L-Citrulline (R01398, EC 2.1.3.3). Catalysed by ornithine carbamoyltransferase: M744_03660.
Step 4: L-Citrulline <=> N-(L-Arginino)succinate. ATP + L-Citrulline + L-Aspartate <=> AMP + Diphosphate + N-(L-Arginino)succinate (R01954, EC 6.3.4.5). Catalysed by argininosuccinate synthase: M744_03060.
Step 5: N-(L-Arginino)succinate <=> L-Arginine. N-(L-Arginino)succinate <=> Fumarate + L-Arginine (R01086, EC 4.3.2.1). Catalysed by argininosuccinate lyase: M744_03845.
Step 6: L-Arginine <=> CO2 + Ammonia. Reaction R13308. No gene is listed for this step.

## Reaction sequence 19 (genes listed for only part of it)
Step 1: D-Glucose 1-phosphate <=> ADP-glucose. ATP + D-Glucose 1-phosphate <=> Diphosphate + ADP-glucose (R00948, EC 2.7.7.27). Catalysed by glucose-1-phosphate adenylyltransferase: glgC (M744_13825).
Step 2: ADP-glucose <=> Amylose. ADP-glucose + Amylose <=> ADP + Amylose (R02421, EC 2.4.1.21). Catalysed by starch synthase: M744_03630.
Step 3: Amylose <=> Starch (R02110, EC 2.4.1.18). Catalysed by 1,4-alpha-glucan branching enzyme: M744_11240; 1,4-alpha-glucan branching enzyme: M744_06990.
Step 4: Starch <=> Maltodextrin. Starch + n H2O <=> (n+1) Maltodextrin (R11261, EC 3.2.1.68). Catalysed by isoamylase: M744_02660.
Step 5: Maltodextrin <=> 1-alpha-D-[(1->4)-alpha-D-Glucosyl](n-1)-alpha-D-glucopyranoside. Reaction R01824. No gene is listed for this step.
Step 6: 1-alpha-D-[(1->4)-alpha-D-Glucosyl](n-1)-alpha-D-glucopyranoside <=> alpha,alpha-Trehalose. Reaction R11256. No gene is listed for this step.

## Reaction sequence 20
Step 1: Chorismate <=> Prephenate (R01715, EC 5.4.99.5). Catalysed by chorismate mutase: M744_06850.
Step 2: Prephenate <=> Phenylpyruvate. Prephenate <=> Phenylpyruvate + H2O + CO2 (R01373, EC 4.2.1.51). Catalysed by prephenate dehydratase: M744_12330.
Step 3: Phenylpyruvate <=> L-Phenylalanine. L-Phenylalanine + 2-Oxoglutarate <=> Phenylpyruvate + L-Glutamate (R00694, EC 2.6.1.1, 2.6.1.9). Catalysed by aspartate aminotransferase: M744_03485; histidinol-phosphate aminotransferase: M744_11535.

## Reaction sequence 21 (genes listed for only part of it)
Step 1: L-Valine <=> 3-Methyl-2-oxobutanoic acid. Reaction R01214 (M744_11540), as in step 5 of reaction sequence 2.
Step 2: 3-Methyl-2-oxobutanoic acid <=> 2-Dehydropantoate. 5,10-Methylenetetrahydrofolate + 3-Methyl-2-oxobutanoic acid + H2O <=> Tetrahydrofolate + 2-Dehydropantoate (R01226, EC 2.1.2.11). Catalysed by 3-methyl-2-oxobutanoate hydroxymethyltransferase: M744_04355.
Step 3: 2-Dehydropantoate <=> (R)-Pantoate. Reaction R02472. No gene is listed for this step.
Step 4: New starting compound: L-Aspartate <=> beta-Alanine. Reaction R00489. No gene is listed for this step.
Step 5: (R)-Pantoate + beta-Alanine <=> Pantothenate. ATP + (R)-Pantoate + beta-Alanine <=> AMP + Diphosphate + Pantothenate (R02473, EC 6.3.2.1). Catalysed by pantoate ligase / CMP/dCMP kinase: M744_10895.

## Further reactions
  2-Methyl-6-phytylquinol <=> 2,3-Dimethyl-5-phytylquinol. 2-Methyl-6-phytylquinol + S-Adenosyl-L-methionine <=> 2,3-Dimethyl-5-phytylquinol + S-Adenosyl-L-homocysteine (R07501, EC 2.1.1.295). Catalysed by MPBQ/MSBQ methyltransferase: M744_13870.
  6-Geranylgeranyl-2-methylbenzene-1,4-diol <=> 6-Geranylgeranyl-2,3-dimethylbenzene-1,4-diol. S-Adenosyl-L-methionine + 6-Geranylgeranyl-2-methylbenzene-1,4-diol <=> S-Adenosyl-L-homocysteine + 6-Geranylgeranyl-2,3-dimethylbenzene-1,4-diol (R10710, EC 2.1.1.295). Catalysed by MPBQ/MSBQ methyltransferase: M744_13870.
  trans-Anhydromevalonate 5-phosphate <=> Isopentenyl phosphate. trans-Anhydromevalonate 5-phosphate <=> Isopentenyl phosphate + CO2 (R12895, EC 4.1.1.126). Catalysed by flavin prenyltransferase: M744_06885.
  Chorismate <=> 4-Hydroxybenzoate. 4-Hydroxybenzoate + Pyruvate <=> Chorismate (R01302, EC 4.1.3.40). Catalysed by chorismate lyase: M744_02625.
  4-Hydroxybenzoate + all-trans-Polyprenyl diphosphate <=> 4-Hydroxy-3-polyprenylbenzoate. all-trans-Polyprenyl diphosphate + 4-Hydroxybenzoate <=> 4-Hydroxy-3-polyprenylbenzoate + Diphosphate (R05000, EC 2.5.1.39). Catalysed by 4-hydroxybenzoate polyprenyltransferase: ubiA (M744_06600).
  4-Hydroxy-3-polyprenylbenzoate <=> 2-Polyprenylphenol. 2-Polyprenylphenol + CO2 <=> 4-Hydroxy-3-polyprenylbenzoate (R04985, EC 4.1.1.98). Catalysed by 4-hydroxy-3-polyprenylbenzoate decarboxylase: M744_03235; flavin prenyltransferase: M744_06885.
  2-Polyprenyl-6-methoxyphenol <=> 2-Methoxy-6-all-trans-polyprenyl-1,4-benzoquinol. 2-Polyprenyl-6-methoxyphenol + Oxygen <=> 2-Methoxy-6-all-trans-polyprenyl-1,4-benzoquinol + H2O (R12658, EC 1.14.13.-). Catalysed by 2-octaprenyl-6-methoxyphenol hydroxylase: M744_06120.

Name of this pathway: Biosynthesis of secondary metabolites - Synechococcus elongatus UTEX 2973
KEGG pathway syu01110
Class: Pathway map
